One subsystem of Muricauda_eckloniae (AuReMe/HoloInteract), a genome-scale metabolic model of an organism or community that the file does not name: 8 reactions and 12 genes.
The model file names no subsystems; reactions are grouped by the subsystem or pathway that their identifiers have in BiGG, VMH, KEGG or MetaCyc, so a group may be only a fragment of its pathway.

reaction | equation | compartment | EC | gene rule | PMID
2-Phospho-D-glycerate 2,3-phosphomutase | 2-phospho-D-glycerate <-> 3-phospho-D-glycerate | cytosol | - | BSI__Clin_U_DA1__k141_67297_8 | -
ATP:3-phospho-D-glycerate 1-phosphotransferase | 3-phospho-D-glycerate + ATP <-> 3-phospho-D-glyceroyl phosphate + ADP | cytosol | - | BSI__Clin_U_DA1__k141_28650_19 | -
D-Glyceraldehyde-3-phosphate:NAD+ oxidoreductase(phosphorylating) | D-glyceraldehyde 3-phosphate + phosphate + NAD+ <-> H+ + 3-phospho-D-glyceroyl phosphate + NADH | cytosol | - | (BSI__Clin_U_DA1__k141_137024_474) or (BSI__Clin_U_DA1__k141_33122_26) or (BSI__Clin_U_DA1__k141_17063_183) | -
2-Phospho-D-glycerate hydro-lyase | 2-phospho-D-glycerate <-> phosphoenolpyruvate + H2O | cytosol | - | (BSI__Clin_U_DA1__k141_194361_110) or (BSI__Clin_U_DA1__k141_194361_351) | -
ATP:pyruvate O2-phosphotransferase | H+ + phosphoenolpyruvate + ADP -> pyruvate + ATP | cytosol | - | BSI__Clin_U_DA1__k141_119494_138 | -
6-phosphofructokinase | ATP + β-D-fructofuranose 6-phosphate <-> H+ + ADP + β-D-fructofuranose 1,6-bisphosphate | cytosol | - | (BSI__Clin_U_DA1__k141_17063_184) or (BSI__Clin_U_DA1__k141_42784_109) | -
1,6-Diphosphofructose aldolase | β-D-fructofuranose 1,6-bisphosphate <-> glycerone phosphate + D-glyceraldehyde 3-phosphate | cytosol | - | BSI__Clin_U_DA1__k141_67297_38 | -
D-Glyceraldehyde-3-phosphate ketol-isomerase | D-glyceraldehyde 3-phosphate <-> glycerone phosphate | cytosol | - | BSI__Clin_U_DA1__k141_137024_16 | -

Genes: BSI__Clin_U_DA1__k141_28650_19, BSI__Clin_U_DA1__k141_137024_474, BSI__Clin_U_DA1__k141_33122_26, BSI__Clin_U_DA1__k141_17063_183, BSI__Clin_U_DA1__k141_67297_8, BSI__Clin_U_DA1__k141_67297_38, BSI__Clin_U_DA1__k141_194361_110, BSI__Clin_U_DA1__k141_194361_351, BSI__Clin_U_DA1__k141_119494_138, BSI__Clin_U_DA1__k141_137024_16, BSI__Clin_U_DA1__k141_17063_184, BSI__Clin_U_DA1__k141_42784_109

Subsystem: homolactic fermentation